One subsystem of 1896978.0 (lanl/friendlyNets), a genome-scale metabolic model of Clostridium sp. 26_22: 7 reactions and 7 genes.
The model file names no subsystems; reactions are grouped by the subsystem or pathway that their identifiers have in BiGG, VMH, KEGG or MetaCyc, so a group may be only a fragment of its pathway.

1. UDP-N-acetylmuramate:NADP+ oxidoreductase, EC 1.1.1.158, 1.3.1.98
   NADP + UDP-MurNAc ⇌ UDP-N-acetylglucosamine enolpyruvate + NADPH + H+  (cytosol)
   Genes: OKZ74774.1

2. Acetyl-CoA:D-glucosamine-1-phosphate N-acetyltransferase, EC 2.3.1.157
   D-Glucosamine1-phosphate + Acetyl-CoA → N-Acetyl-D-glucosamine1-phosphate + CoA + H+  (cytosol)
   Genes: OKZ75683.1

3. UTP:N-acetyl-alpha-D-glucosamine-1-phosphate uridylyltransferase, EC 2.7.7.23
   UTP + N-Acetyl-D-glucosamine1-phosphate → PPi + UDP-N-acetylglucosamine  (cytosol)
   Genes: OKZ74645.1 or OKZ75683.1

4. Phosphoenolpyruvate:UDP-N-acetyl-D-glucosamine 1-carboxyvinyl-transferase, EC 2.5.1.7
   UDP-N-acetylglucosamine + Phosphoenolpyruvate → Phosphate + UDP-N-acetylglucosamine enolpyruvate  (cytosol)
   Genes: OKZ75842.1 or OKZ75882.1

5. UDP-N-acetyl-D-glucosamine 4-epimerase, EC 5.1.3.2, 5.1.3.7
   UDP-N-acetylglucosamine → UDP-N-acetyl-D-galactosamine  (cytosol)

6. UDP-N-acetyl-D-glucosamine 2-epimerase, EC 5.1.3.14
   UDP-N-acetylglucosamine → UDP-N-acetyl-D-mannosamine  (cytosol)

7. D-Glucosamine 1-phosphate 1,6-phosphomutase, EC 5.4.2.10
   D-Glucosamine1-phosphate ⇌ D-Glucosamine phosphate  (cytosol)
   Genes: OKZ75878.1 or OKZ73783.1

Genes: OKZ74774.1, OKZ75842.1, OKZ75882.1, OKZ75683.1, OKZ75878.1, OKZ73783.1, OKZ74645.1

Subsystem: Amino sugar and nucleotide sugar metabolism